AGORA2 Lactobacillus rhamnosus ATCC 21052: Sulfur metabolism
Organism: Lactobacillus rhamnosus ATCC 21052
6 reactions and 11 genes.
Reactions are grouped by the subsystem they have in other AGORA2 strains.

- S-Alkyl-L-cysteine S-oxide ⇌ 2-aminoacrylic acid + Alkyl sulfenate in the cytoplasm. S-Alkyl-L-cysteine S-oxide alkyl-sulfenate-lyase, encoded by WP_005684223.1 or HMPREF0541_RS01175.
- 2 Aryl thiol + Hydroperoxide ⇌ H2O + alcohol + Oxidized thiol-containing reductant (R-S-S-R) in the cytoplasm. thiol-containing-reductant:hydroperoxide oxidoreductase, encoded by ahpC [WP_005686694.1].
- Acetoacetate + Coenzyme M + NADP+ ⇌ CO2 + NADPH + 2-(2-Oxopropylthio)ethanesulfonate in the cytoplasm. 2-mercaptoethanesulfonate,acetoacetate:NADP+ oxidoreductase, encoded by WP_005711931.1.
- H2O + S-Methyl-3-phospho-1-thio-D-glycerate ⇌ H+ + S-Methyl-1-thio-D-glycerate + phosphate in the cytoplasm. S-Methyl-3-phospho-1-thio-D-glycerate phosphohydrolase, encoded by HMPREF0541_RS03240.
- H+ + NADPH + Oxidized thioredoxin ⇌ NADP+ + Reduced thioredoxin in the cytoplasm. Thioredoxin reductase (EC 1.8.1.9), encoded by HMPREF0541_RS05635 or HMPREF0541_RS02915. MetaNetX MNXR84310.
- 2 Reduced glutathione + thiosulfate(2-) ⇌ Oxidized glutathione + Hydrogen sulfide + Sulfite in the cytoplasm. Thiosulfate thiol sulfurtransferase, encoded by HMPREF0541_RS11540 or EL173_RS06810 [WP_005708322.1] or WP_005710380.1 or WP_005710091.1. MetaNetX MNXR84885.